Folate Biosynthesis|Folate Biosynthesis (Phoenix Copy) in an organism or community that the file does not name
Subsystem of TBhypo3463Balanced (celawson87/reverseEcology), a genome-scale metabolic model of an organism or community that the file does not name. It holds 3 reactions and 1 gene.

reaction | equation | compartment | EC | gene rule | PMID
rxn00689: Tetrahydrofolate:L-glutamate gamma-ligase (ADP-forming) | ATP + L-Glutamate + Tetrahydrofolate => ADP + H+ + Phosphate + THF-L-glutamate | cytoplasm | 6.3.2.17 | kb|g.234903.CDS.899 and kb|g.234903.CDS.899 | -
rxn01603: 7,8-dihydropteroate:L-glutamate ligase (ADP-forming) | ATP + L-Glutamate + Dihydropteroate => ADP + H+ + Phosphate + Dihydrofolate | cytoplasm | 6.3.2.12, 6.3.2.17 | kb|g.234903.CDS.899 and kb|g.234903.CDS.899 | -
rxn01210: 10-Formyltetrahydrofolate:L-glutamate ligase (ADP-forming) | ATP + L-Glutamate + 10-Formyltetrahydrofolate => ADP + H+ + Phosphate + 10-Formyl-THF-L-glutamate | cytoplasm | 6.3.2.12, 6.3.2.17 | kb|g.234903.CDS.899 and kb|g.234903.CDS.899 | -